One subsystem of 1752-0509-4-140-s5 (pvilaca/metabolicmodels), a genome-scale metabolic model of Mus musculus: 5 reactions and 2 genes.

reaction | equation | compartment | EC | gene rule | PMID
Glucose-1-phosphate thymidylyltransferase | DTTP C10H13N2O14P3 + D-Glucose 1-phosphate + H+ → DTDPglucose + Diphosphate | cytosol | 2.7.7.24 | - | -
DTDPglucose 4,6-dehydratase | DTDPglucose → DTDP-4-dehydro-6-deoxy-D-glucose + H2O | cytosol | 4.2.1.46 | Tgds | -
DTDP-4-dehydrorhamnose 3,5-epimerase | DTDP-4-dehydro-6-deoxy-D-glucose → DTDP-4-dehydro-6-deoxy-L-mannose | cytosol | 5.1.3.13 | - | -
DTDP-4-dehydrorhamnose reductase | DTDP-4-dehydro-6-deoxy-L-mannose + H+ + NADPH → DTDP-L-rhamnose + NADP+ | cytosol | 1.1.1.133 | - | -
UDP-D-glucuronate decarboxylase, Golgi apparatus | H+ + UDP-D-glucuronate → CO2 + UDP-D-xylose | Golgi apparatus | 4.1.1.35 | Uxs1 | -

Subsystem: Nucleotide Sugar Metabolism